Pseudomonas_SEED_model (SystemsBioinformatics/pub-data): Porphyrin and chlorophyll metabolism
Organism: Pseudomonas putida KT2440
26 reactions and 24 genes.
The model file names no subsystems; reactions are grouped by the subsystem or pathway that their identifiers have in BiGG, VMH, KEGG or MetaCyc, so a group may be only a fragment of its pathway.

1. Uroporphyrinogen I carboxy lyase, EC 4.1.1.37
   4 H+ + UroporphyrinogenI ⇌ 4 CO2 + CoproporphyrinogenI  (cytosol_0)
   Genes: PP_5074
   Note: PROTEIN_ASSOCIATION:PP_5074

2. 5 aminolevulinate hydro lyase adding 5 aminolevulinate and cyclizing porphobilinogen forming, EC 4.2.1.24
   2 5-Aminolevulinate → H+ + 2 H2O + Porphobilinogen  (cytosol_0)
   Genes: PP_2913 or PP_3322
   Note: PROTEIN_ASSOCIATION:(PP_2913 or PP_3322)

3. porphobilinogen 4 2 carboxyethyl 3 carboxymethylpyrrol 2 ylmethyltransferase hydrolysing, EC 2.5.1.61, 4.3.1.8
   H2O + 4 Porphobilinogen → 4 NH3 + Hydroxymethylbilane  (cytosol_0)
   Genes: PP_0186
   Note: PROTEIN_ASSOCIATION:PP_0186

4. Hydroxymethylbilane hydro lyasecyclizing, EC 4.2.1.75
   Hydroxymethylbilane ⇌ H2O + UroporphyrinogenIII  (cytosol_0)
   Genes: PP_0187 or PP_2338
   Note: PROTEIN_ASSOCIATION:(PP_0187 or PP_2338)

5. Uroporphyrinogen III carboxy lyase, EC 4.1.1.37
   4 H+ + UroporphyrinogenIII ⇌ 4 CO2 + CoproporphyrinogenIII  (cytosol_0)
   Genes: PP_5074
   Note: PROTEIN_ASSOCIATION:PP_5074

6. coproporphyrinogen III S adenosyl L methionine oxidoreductasedecarboxylating, EC 1.3.98.3, 1.3.99.22
   2 S-Adenosyl-L-methionine + CoproporphyrinogenIII ⇌ 2 L-Methionine + 2 5'-Deoxyadenosine + 2 CO2 + ProtoporphyrinogenIX  (cytosol_0)
   Genes: PP_4264
   Note: PROTEIN_ASSOCIATION:PP_4264

7. Coproporphyrinogen oxygen oxidoreductasedecarboxylating, EC 1.3.3.3
   2 H+ + O2 + CoproporphyrinogenIII ⇌ 2 H2O + 2 CO2 + ProtoporphyrinogenIX  (cytosol_0)
   Genes: PP_0073
   Note: PROTEIN_ASSOCIATION:PP_0073

8. L threonine O 3 phosphate carboxy lyase, EC 4.1.1.81
   H+ + L-Threonine phosphate → CO2 + (R)-1-Aminopropan-2-yl phosphate  (cytosol_0)
   Genes: PP_1676
   Note: PROTEIN_ASSOCIATION:PP_1676

9. adenosylcobyric acid R 1 aminopropan 2 yl phosphate ligase, EC 6.3.1.10
   ATP + (R)-1-Aminopropan-2-yl phosphate + Adenosylcobyric acid ⇌ H+ + ADP + Phosphate + Adenosyl cobinamide phosphate  (cytosol_0)
   Genes: PP_1675
   Note: PROTEIN_ASSOCIATION:PP_1675

10. R05221, EC 2.7.1.156
   ATP + Adenosyl cobinamide ⇌ H+ + ADP + Adenosyl cobinamide phosphate  (cytosol_0)
   Genes: PP_1678
   Note: PROTEIN_ASSOCIATION:PP_1678

11. R05222, EC 2.7.7.62
   GTP + Adenosyl cobinamide phosphate ⇌ PPi + H+ + Adenosylcobinamide-GDP  (cytosol_0)
   Genes: PP_1678
   Note: PROTEIN_ASSOCIATION:PP_1678

12. R05223, EC 2.7.8.26
   Adenosylcobinamide-GDP + alpha-Ribazole ⇌ H+ + GMP + Calomide  (cytosol_0)
   Genes: PP_1681
   Note: PROTEIN_ASSOCIATION:PP_1681

13. R06558, EC 2.7.1.156
   GTP + Adenosyl cobinamide ⇌ H+ + GDP + Adenosyl cobinamide phosphate  (cytosol_0)
   Genes: PP_1678
   Note: PROTEIN_ASSOCIATION:PP_1678

14. R05814, EC 5.4.1.2, 5.4.99.60
   2 H+ + Cobalt-precorrin 8 ⇌ Cobyrinate  (cytosol_0)
   Genes: PP_5288 or PP_3578
   Note: PROTEIN_ASSOCIATION:(PP_5288 or PP_3578)

15. cobIIyrinic acid a c diamide FMN oxidoreductase, EC 1.16.8.1
   FMNH2 + 2 Cob(II)yrinate diamide ⇌ 3 H+ + FMN + 2 Cob(I)yrinate diamide  (cytosol_0)
   Genes: PP_1674
   Note: PROTEIN_ASSOCIATION:PP_1674

16. ATP cobIyrinic acid a c diamide Cobeta adenosyltransferase, EC 2.5.1.17
   H+ + ATP + Cob(I)yrinate diamide ⇌ Triphosphate + Adenosyl cobyrinate diamide  (cytosol_0)
   Genes: PP_1672
   Note: PROTEIN_ASSOCIATION:PP_1672

17. ATP cobinamide Cobeta adenosyltransferase, EC 2.5.1.17
   H+ + ATP + Cobinamide ⇌ Triphosphate + Adenosyl cobinamide  (cytosol_0)
   Genes: PP_1672
   Note: PROTEIN_ASSOCIATION:PP_1672

18. adenosylcobyric acid R 1 aminopropan 2 ol ligase ADP forming, EC 6.3.1.10
   ATP + Adenosylcobyric acid + 1-Aminopropan-2-ol ⇌ H+ + ADP + Phosphate + Adenosyl cobinamide  (cytosol_0)
   Genes: PP_1675
   Note: PROTEIN_ASSOCIATION:PP_1675

19. R05225, EC 6.3.5.10
   4 ATP + 4 H2O + 4 L-Glutamine + Adenosyl cobyrinate diamide ⇌ 4 H+ + 4 ADP + 4 Phosphate + 4 L-Glutamate + Adenosylcobyric acid  (cytosol_0)
   Genes: PP_1677
   Note: PROTEIN_ASSOCIATION:PP_1677

20. L glutamate tRNAGlu ligase AMP forming, EC 6.1.1.17, 6.1.1.24
   ATP + L-Glutamate + tRNA-Glu → PPi + H+ + AMP + L-Glutamyl-tRNA-Glu  (cytosol_0)
   Genes: PP_1977
   Note: PROTEIN_ASSOCIATION:PP_1977

21. L glutamate semialdehyde NADP plus oxidoreductaseL glutamyl tRNAGlu forming, EC 1.2.1.70
   H+ + NADPH + L-Glutamyl-tRNA-Glu ⇌ NADP + tRNA-Glu + L-Glutamate1-semialdehyde  (cytosol_0)
   Genes: PP_0732
   Note: PROTEIN_ASSOCIATION:PP_0732

22. Nicotinate nucleotide dimethylbenzimidazole phospho D ribosyltransferase, EC 2.4.2.21
   Nicotinate ribonucleotide + Dimethylbenzimidazole ⇌ H+ + alpha-Ribazole 5'-phosphate + Niacin  (cytosol_0)
   Genes: PP_1679
   Note: PROTEIN_ASSOCIATION:PP_1679

23. R04594, EC 3.1.3.73
   H2O + alpha-Ribazole 5'-phosphate → Phosphate + alpha-Ribazole  (cytosol_0)
   Genes: PP_1680
   Note: PROTEIN_ASSOCIATION:PP_1680

24. Precorrin 8X 11 12 methylmutase, EC 5.4.1.2, 5.4.99.61
   3 H+ + Precorrin 8 ⇌ Hydrogenobyrinate  (cytosol_0)
   Genes: PP_5288 or PP_3578
   Note: PROTEIN_ASSOCIATION:(PP_5288 or PP_3578)

25. protoheme ferro lyase protoporphyrin forming, EC 4.99.1.1
   Protoporphyrin + Fe2+ ⇌ 2 H+ + Heme  (cytosol_0)
   Genes: PP_0744
   Note: PROTEIN_ASSOCIATION:PP_0744

26. protoheme IX farnesyltransferase, EC 2.5.1.-
   H2O + Heme + Farnesyldiphosphate ⇌ PPi + H+ + hemeO  (cytosol_0)
   Genes: PP_0110 or PP_0816
   Note: PROTEIN_ASSOCIATION:(PP_0110 or PP_0816)